Alternate Carbon Metabolism in an organism or community that the file does not name
Subsystem of ModelinRefCondition_anth_c (bgoli/cbmpy-dev), a genome-scale metabolic model of an organism or community that the file does not name. It holds 19 reactions.
The model file names no subsystems; reactions are grouped by the subsystem or pathway that their identifiers have in BiGG, VMH, KEGG or MetaCyc, so a group may be only a fragment of its pathway.

- alpha-D-Galactose 1-phosphate + UDPglucose ⇌ UDPgalactose + D-Glucose 1-phosphate in the cytosol. UDPglucose--hexose-1-phosphate uridylyltransferase (EC 2.7.7.12), no gene assigned.
- D-Glucose 1-phosphate ⇌ D-Glucose 6-phosphate in the cytosol. phosphoglucomutase (EC 5.4.2.2, 5.4.2.5, 5.4.2.8), no gene assigned.
- UDPglucose ⇌ UDPgalactose in the cytosol. UDPglucose 4-epimerase (EC 5.1.3.2), no gene assigned.
- H+ + NADH + L-Lactaldehyde ⇌ NAD+ + (S)-Propane-1,2-diol in the cytosol. lacaldehyde reductase (S-propane-1,2-diol forming) (EC 1.1.1.77), no gene assigned.
- ATP + D-Fructose → ADP + H+ + D-Fructose 6-phosphate in the cytosol. D-fructokinase // D-fructose(D-mannose)kinase // fructokinase // fructokinase (phosphorylating) (EC 2.7.1.1, 2.7.1.4), no gene assigned.
- D-Mannose 6-phosphate ⇌ D-Fructose 6-phosphate in the cytosol. mannose-6-phosphate isomerase (EC 5.3.1.8), no gene assigned.
- alpha-D-Ribose 1-phosphate ⇌ alpha-D-Ribose 5-phosphate in the cytosol. phosphopentomutase (EC 5.4.2, 5.4.2.2, 5.4.2.7), no gene assigned.
- H2O + 2-Phosphoglycolate → Phosphate + Glycolate in the cytosol. Phosphoglycolate phosphatase (EC 3.1.3.18), no gene assigned.
- D-Mannose 1-phosphate ⇌ D-Mannose 6-phosphate in the cytosol. phosphomannomutase (EC 5.4.2.8), no gene assigned.
- ATP + Deoxyribose → ADP + H+ + 2-Deoxy-D-ribose 5-phosphate in the cytosol. Deoxyribokinase (EC 2.7.1.15), no gene assigned.
- 2-Deoxy-D-ribose 5-phosphate → Acetaldehyde + Glyceraldehyde 3-phosphate in the cytosol. deoxyribose-phosphate aldolase (EC 4.1.2.4), no gene assigned.
- H+ + NADH + D-Glyceraldehyde ⇌ NAD+ + Glycerol in the cytosol. alcohol dehydrogenase (glycerol) (EC 1.1.1.21, 1.1.1.72), no gene assigned.
- NAD+ + Glycerol → H+ + NADH + Dihydroxyacetone in the cytosol. Glycerol dehydrogenase (EC 1.1.1.6), no gene assigned.
- ATP + Glycerol → ADP + H+ + Glycerol 3-phosphate in the cytosol. glycerol kinase (EC 2.7.1.30), no gene assigned.
- NAD+ + Glycerol 3-phosphate ⇌ H+ + NADH + Dihydroxyacetone phosphate in the cytosol. glycerol-3-phosphate dehydrogenase (NAD) (EC 1.1.1.94), no gene assigned.
- ATP + D-Tagatose 6-phosphate → ADP + H+ + D-Tagatose 1,6-biphosphate in the cytosol. Phosphofructokinase (2) (EC 2.7.1.11, 2.7.1.144, 2.7.1.56), no gene assigned.
- H2O + Cytidine → Cytosine + D-Ribose in the cytosol. Cytidine hydrolase (EC 3.2.2.3, 3.2.2.8), no gene assigned.
- ATP + D-Ribose → ADP + H+ + alpha-D-Ribose 5-phosphate in the cytosol. ribokinase (EC 2.7.1.15), no gene assigned.
- H+ + NADH + 2-Hydroxy-3-oxopropanoate ⇌ NAD+ + (R)-Glycerate in the cytosol. tartronate semialdehyde reductase (EC 1.1.1, 1.1.1.60), no gene assigned.